Degradation of aromatic compounds - Cygnus atratus (black swan)
KEGG pathway cata01220
Organism: Cygnus atratus (black swan) (Eukaryotes > Animals > Birds > Anseriformes)
Projected from a reference pathway through KEGG orthologs, so not all of it need apply to this organism.
Class: Pathway map

Microorganisms are known to be capable of degrading diverse chemical substances including man-made chemicals in the environment that are mostly aromatic compounds. This diagram illustrates combination patterns of reaction modules for biodegradation of aromatic compounds, consisting of three main types of ring dihydroxylation modules, followed by meta- or ortho-cleavage modules, together with an optional preprocessing module for converting methyl group to carboxyl group on the aromatic ring.

Reactions:
* epsilon-Caprolactone => 6-Hydroxyhexanoic acid. epsilon-Caprolactone + H2O <=> 6-Hydroxyhexanoic acid (R03751, EC 3.1.1.17). Catalysed by gluconolactonase: 118253595, 118253634.
* 6-Hydroxyhexanoic acid => Adipate semialdehyde. 6-Hydroxyhexanoic acid + NADP+ <=> Adipate semialdehyde + NADPH + H+ (R05231, EC 1.1.1.2). Catalysed by alcohol dehydrogenase (NADP+): AKR1A1 (118243461).
* 1-Hydroxymethylnaphthalene => 1-Naphthaldehyde. 1-Hydroxymethylnaphthalene + NAD+ <=> 1-Naphthaldehyde + NADH + H+ (R06917, EC 1.1.1.1). Catalysed by S-(hydroxymethyl)glutathione dehydrogenase / alcohol dehydrogenase: 118250534.
* (2-Naphthyl)methanol => 2-Naphthaldehyde. (2-Naphthyl)methanol + NAD+ <=> 2-Naphthaldehyde + NADH + H+ (R06927, EC 1.1.1.1). Catalysed by S-(hydroxymethyl)glutathione dehydrogenase / alcohol dehydrogenase: 118250534.
